Histidine metabolism in Oligella urethralis DNF00040
Subsystem of AGORA2 Oligella urethralis DNF00040, a genome-scale metabolic model of Oligella urethralis DNF00040, version 2.01. It holds 11 reactions and 12 genes.
Reactions are grouped by the subsystem they have in other AGORA2 strains.

reaction | equation | compartment | EC | gene rule | PMID
ATPPRT: ATP phosphoribosyltransferase | ATP + 5-Phospho-alpha-D-ribose 1-diphosphate → Diphosphate + 1-(5-Phosphoribosyl)-ATP | cytoplasm | 2.4.2.17 | HMPREF2130_RS06105 or (unknown gene and HMPREF2130_RS02225) | -
PRATPP: phosphoribosyl-ATP pyrophosphatase | H2O + 1-(5-Phosphoribosyl)-ATP → H+ + Diphosphate + 1-(5-Phosphoribosyl)-AMP | cytoplasm | 3.6.1.31 | HMPREF2130_RS06130 and HMPREF2130_RS06135 | -
PRAMPC: phosphoribosyl-AMP cyclohydrolase | H2O + 1-(5-Phosphoribosyl)-AMP → 1-(5-Phosphoribosyl)-5-[(5-phosphoribosylamino)methylideneamino]imidazole-4-carboxamide | cytoplasm | 3.5.4.19 | HMPREF2130_RS06130 and HMPREF2130_RS06135 | -
PRMICI: 1-(5-phosphoribosyl)-5-[(5-phosphoribosylamino)methylideneamino)imidazole-4-carboxamide isomerase | 1-(5-Phosphoribosyl)-5-[(5-phosphoribosylamino)methylideneamino]imidazole-4-carboxamide ⇌ 5-[(5-phospho-1-deoxyribulos-1-ylamino)methylideneamino]-1-(5-phosphoribosyl)imidazole-4-carboxamide | cytoplasm | 5.3.1.16 | HMPREF2130_RS06120 | -
IG3PS: Imidazole-glycerol-3-phosphate synthase | L-glutamine + 5-[(5-phospho-1-deoxyribulos-1-ylamino)methylideneamino]-1-(5-phosphoribosyl)imidazole-4-carboxamide → 5-Amino-1-(5-Phospho-D-ribosyl)imidazole-4-carboxamide + D-erythro-1-(Imidazol-4-yl)glycerol 3-phosphate + L-glutamate + H+ | cytoplasm | 2.4.2.- | unknown gene and HMPREF2130_RS06125 | -
IGPDH: imidazoleglycerol-phosphate dehydratase | D-erythro-1-(Imidazol-4-yl)glycerol 3-phosphate → H2O + 3-(Imidazol-4-yl)-2-oxopropyl phosphate | cytoplasm | 4.2.1.19 | HMPREF2130_RS06115 | -
HSTPTr: Histidinol-phosphate aminotransferase (EC 2.6.1.9) | 2-Oxoglutarate + L-Histidinol phosphate ⇌ L-glutamate + 3-(Imidazol-4-yl)-2-oxopropyl phosphate | cytoplasm | 2.6.1.9 | HMPREF2130_RS08440 and HMPREF2130_RS02250 | -
HISTP: histidinol-phosphatase | H2O + L-Histidinol phosphate → L-Histidinol + phosphate | cytoplasm | 3.1.3.15 | HMPREF2130_RS04780 | -
HISTDOX: L-histidinol:NAD+ oxidoreductase | L-Histidinol + NAD+ ⇌ H+ + L-Histidinal + NADH | cytoplasm | - | HMPREF2130_RS06110 | -
HISTLOX: L-histidinal:NAD+ oxidoreductase | H2O + L-Histidinal + NAD+ → 2 H+ + L-histidine + NADH | cytoplasm | - | HMPREF2130_RS06110 | -
IMACTD: Imidazole Acetaldeyde Dehydrogenase | H2O + imidazole-4-acetaldehyde + NAD+ → 2 H+ + imidazol-4-ylacetate + NADH | cytoplasm | 1.2.1.3 | HMPREF2130_RS03620 | -

Genes: HMPREF2130_RS06105, HMPREF2130_RS02225, HMPREF2130_RS06110, HMPREF2130_RS04780, HMPREF2130_RS08440, HMPREF2130_RS02250, HMPREF2130_RS06125, HMPREF2130_RS06115, HMPREF2130_RS03620, HMPREF2130_RS06130, HMPREF2130_RS06135, HMPREF2130_RS06120